One subsystem of I48 (AGStecher/OMM12-Resource), a genome-scale metabolic model of Bacteroides caecimuris: 18 reactions and 1 gene.

1. Tryptamine:oxygen oxidoreductase(deaminating)(flavin-containing), EC 1.4.3.4, 1.4.3.9
   H2O + O2 + Tryptamine -> NH3 + H2O2 + Indoleacetaldehyde  (cytosol)
   Genes: QQR16982_1

2. Tyramine:oxygen oxidoreductase(deaminating)(flavin-containing), EC 1.4.3.4, 1.4.3.9
   H2O + O2 + Tyramine -> NH3 + H2O2 + 4-Hydroxyphenylacetaldehyde  (cytosol)
   Genes: QQR16982_1

3. Aminoacetone:oxygen oxidoreductase(deaminating)(flavin-containing), EC 1.4.3.4, 1.4.3.9
   H2O + O2 + Aminoacetone -> NH3 + H2O2 + 2-Oxopropanal  (cytosol)
   Genes: QQR16982_1

4. 4-[(1R)-2-Amino-1-hydroxyethyl]-1,2-benzenediol:oxygen oxidoreductase(deaminating)(flavin-containing), EC 1.4.3.4, 1.4.3.9
   H2O + O2 + Arterenol -> NH3 + H2O2 + 3,4-Dihydroxymandelaldehyde  (cytosol)
   Genes: QQR16982_1

5. Phenethylamine:oxygen oxidoreductase (deaminating), EC 1.4.3.4, 1.4.3.9
   H2O + O2 + Phenethylamine -> NH3 + H2O2 + alpha-Tolualdehyde  (cytosol)
   Genes: QQR16982_1

6. 5-Hydroxytryptamine:oxygen oxidoreductase(deaminating)(flavin-containing), EC 1.4.3.4, 1.4.3.9
   H2O + O2 + Serotonin -> NH3 + H2O2 + 5-Hydroxyindoleacetaldehyde  (cytosol)
   Genes: QQR16982_1

7. 4-[(1R)-1-Hydroxy-2-(methylamino)ethyl]-1,2-benzenediol:oxygen oxidoreductase(deaminating)(flavin-containing), EC 1.4.3.4, 1.4.3.9
   H2O + O2 + L-Adrenaline -> H2O2 + 3,4-Dihydroxymandelaldehyde + Methanamine  (cytosol)
   Genes: QQR16982_1

8. N-Acetylputrescine:oxygen oxidoreductase(deaminating)(flavin-containing), EC 1.4.3.4, 1.4.3.9
   H2O + O2 + N-Acetylputrescine -> NH3 + H2O2 + N4-Acetylaminobutanal  (cytosol)
   Genes: QQR16982_1

9. 4-(2-Aminoethyl)-1,2-benzenediol:oxygen oxidoreductase(deaminating)(flavin-containing), EC 1.4.3.4, 1.4.3.9
   H2O + O2 + Dopamine -> NH3 + H2O2 + Protocatechuatealdehyde  (cytosol)
   Genes: QQR16982_1

10. N-Methylhistamine:oxygen oxidoreductase (deaminating) (copper-containing), EC 1.4.3.4, 1.4.3.9
   H2O + O2 + 3-Methylhistamine -> NH3 + H2O2 + Methylimidazoleacetaldehyde  (cytosol)
   Genes: QQR16982_1

11. 3-Methoxytyramine:oxygen oxidoreductase (deaminating) (copper-containing), EC 1.4.3.4, 1.4.3.9
   H2O + O2 + 3-Methoxytyramine -> NH3 + H2O2 + 3-Methoxy-4-hydroxyphenylacetaldehyde  (cytosol)
   Genes: QQR16982_1

12. L-Normetanephrine:oxygen oxidoreductase (deaminating) (copper-containing), EC 1.4.3.4, 1.4.3.9
   H2O + O2 + L-Normetanephrine -> NH3 + H2O2 + 3-Methoxy-4-hydroxyphenylglycolaldehyde  (cytosol)
   Genes: QQR16982_1

13. L-Metanephrine:oxygen oxidoreductase (deaminating) (flavin-containing), EC 1.4.3.4, 1.4.3.9
   H2O + O2 + L-Metanephrine -> H2O2 + Methanamine + 3-Methoxy-4-hydroxyphenylglycolaldehyde  (cytosol)
   Genes: QQR16982_1

14. 3-Hydroxykynurenamine:oxygen oxidoreductase(deaminating)(flavin-containing), EC 1.4.3.4, 1.4.3.9
   O2 + 3-Hydroxykynurenamine -> NH3 + H2O2 + Quinoline-4,8-diol  (cytosol)
   Genes: QQR16982_1

15. 5-Hydroxykynurenamine:oxygen oxidoreductase(deaminating)(flavin-containing), EC 1.4.3.4, 1.4.3.9
   O2 + 5-Hydroxykynurenamine -> NH3 + H2O2 + Quinoline-4,6-diol  (cytosol)
   Genes: QQR16982_1

16. didemethylcitalopram:oxygen oxidoreductase(deaminating)(flavin-containing), EC 1.4.3.4, 1.4.3.9
   H2O + O2 + Didemethylcitalopram -> NH3 + H2O2 + Citalopram aldehyde  (cytosol)
   Genes: QQR16982_1

17. Citalopram:oxygen oxidoreductase(deaminating)(flavin-containing), EC 1.4.3.4, 1.4.3.9
   H2O + O2 + Citalopram -> H2O2 + Citalopram aldehyde + (CH3)2NH  (cytosol)
   Genes: QQR16982_1

18. Demethylcitalopram:oxygen oxidoreductase(deaminating)(flavin-containing), EC 1.4.3.4, 1.4.3.9
   H2O + O2 + Demethylcitalopram -> H2O2 + Methanamine + Citalopram aldehyde  (cytosol)
   Genes: QQR16982_1

Subsystem: phenylethylamine degradation I